Cardiolipin Biosynthesis CL(14:0/14:0/i-21:0/22:0) (SMP0199319)

Organism: Homo sapiens
Category: Metabolite Pathway / Metabolic

Summary
Cardiolipin (CL) is an important component of the inner mitochondrial membrane where it constitutes about 20% of the total lipid composition. It is essential for the optimal function of numerous enzymes that are involved in mitochondrial energy metabolism (Wikipedia). Cardiolipin biosynthesis occurs mainly in the mitochondria, but there also exists an alternative synthesis route for CDP-diacylglycerol that takes place in the endoplasmic reticulum. This second route may supplement this pathway. All membrane-localized enzymes are coloured dark green in the image. First, dihydroxyacetone phosphate (or glycerone phosphate) from glycolysis is used by the cytosolic enzyme glycerol-3-phosphate dehydrogenase [NAD(+)] to synthesize sn-glycerol 3-phosphate. Second, the mitochondrial outer membrane enzyme glycerol-3-phosphate acyltransferase esterifies an acyl-group to the sn-1 position of sn-glycerol 3-phosphate to form 1-acyl-sn-glycerol 3-phosphate (lysophosphatidic acid or LPA). Third, the enzyme 1-acyl-sn-glycerol-3-phosphate acyltransferase converts LPA into phosphatidic acid (PA or 1,2-diacyl-sn-glycerol 3-phosphate) by esterifying an acyl-group to the sn-2 position of the glycerol backbone. PA is then transferred to the inner mitochondrial membrane to continue cardiolipin synthesis. Fourth, magnesium-dependent phosphatidate cytidylyltransferase catalyzes the conversion of PA into CDP-diacylglycerol. Fifth, CDP-diacylglycerol--glycerol-3-phosphate 3-phosphatidyltransferase synthesizes phosphatidylglycerophosphate (PGP). Sixth, phosphatidylglycerophosphatase and protein-tyrosine phosphatase dephosphorylates PGP to form phosphatidylglycerol (PG). Last, cardiolipin synthase catalyzes the synthesis of cardiolipin by transferring a phosphatidyl group from a second CDP-diacylglycerol to PG. It requires a divalent metal cation cofactor.

References
PMID 16678169, PMID 21173190, PMID 22409430, PMID 18238778, PMID 16460752, PMID 24549054, PMID 7772607, PMID 14702039, PMID 17974005